TBepimetabat3475Balanced (celawson87/reverseEcology): Branched-Chain Amino Acid Biosynthesis|Leucine Biosynthesis
Organism: an organism or community that the file does not name
4 reactions and 4 genes.

reaction | equation | compartment | EC | gene rule | PMID
rxn00902: 3-Carboxy-3-hydroxy-4-methylpentanoate 3-methyl-2-oxobutanoate-lyase | CoA + H+ + 2-Isopropylmalate → Acetyl-CoA + H2O + 3-Methyl-2-oxobutanoate | cytoplasm | 2.3.3.13, 4.1.3.12 | kb|g.236063.CDS.359 | -
rxn03062: 3-Isopropylmalate:NAD+ oxidoreductase | NAD + 3-Isopropylmalate ⇌ H+ + NADH + 2-isopropyl-3-oxosuccinate | cytoplasm | 1.1.1.85 | kb|g.236063.CDS.842 | -
rxn02789: 2-Isopropylmalate hydro-lyase | 2-Isopropylmalate ⇌ H2O + 2-Isopropylmaleate | cytoplasm | 4.2.1.33 | kb|g.236063.CDS.71 or kb|g.236063.CDS.70 | -
rxn02811: 3-Isopropylmalate hydro-lyase | 3-Isopropylmalate ⇌ H2O + 2-Isopropylmaleate | cytoplasm | 4.2.1.33 | kb|g.236063.CDS.70 and kb|g.236063.CDS.71 | -